One subsystem of Path2Models BMID000000142536, a genome-scale metabolic model of Corynebacterium pseudotuberculosis (strain C231): 1 reaction and 2 genes.
The model assigns no subsystems; reactions are grouped by the KEGG pathway of their KEGG reaction, so a group may be only a fragment of its pathway. Arrows are two-way because the pipeline did not curate directions.

1. Acetyl-CoA:carbon-dioxide ligase (ADP-forming), EC 6.4.1.2
   H(+) + malonyl-CoA(5-) + ADP + phosphate <-> acetyl-CoA(4-) + ATP + bicarbonate  (intracellular)
   Genes: CpC231_0607 or CpC231_0480
   KEGG R00742

Subsystem: Tetracycline biosynthesis